A KEGG organism pathway
Organism: Corynebacterium poyangense (Prokaryotes > Bacteria > Actinomycetota > Corynebacterium)
Projected from a reference pathway through KEGG orthologs, so not all of it need apply to this organism.

[Reaction sequence 1]
1) Acetyl-[acyl-carrier protein] + Malonyl-[acyl-carrier protein] => Acetoacetyl-[acp]. Acetyl-[acyl-carrier protein] + Malonyl-[acyl-carrier protein] <=> Acetoacetyl-[acp] + CO2 + Acyl-carrier protein (R04355, EC 2.3.1.-). Catalysed by fatty acid synthase, bacteria type: GP475_09750.
2) Acetoacetyl-[acp] => (3R)-3-Hydroxybutanoyl-[acyl-carrier protein]. (3R)-3-Hydroxybutanoyl-[acyl-carrier protein] + NADP+ <=> Acetoacetyl-[acp] + NADPH + H+ (R04533, EC 2.3.1.-). Catalysed by fatty acid synthase, bacteria type: GP475_09750.
3) (3R)-3-Hydroxybutanoyl-[acyl-carrier protein] => But-2-enoyl-[acyl-carrier protein]. (3R)-3-Hydroxybutanoyl-[acyl-carrier protein] <=> But-2-enoyl-[acyl-carrier protein] + H2O (R04428, EC 2.3.1.-). Catalysed by fatty acid synthase, bacteria type: GP475_09750.
4) But-2-enoyl-[acyl-carrier protein] => Butyryl-[acp]. Butyryl-[acp] + NAD+ <=> But-2-enoyl-[acyl-carrier protein] + NADH + H+ (R04429, EC 2.3.1.-). Catalysed by fatty acid synthase, bacteria type: GP475_09750.
5) Butyryl-[acp] + Malonyl-[acyl-carrier protein] => 3-Oxohexanoyl-[acp]. Butyryl-[acp] + Malonyl-[acyl-carrier protein] <=> 3-Oxohexanoyl-[acp] + CO2 + Acyl-carrier protein (R04952, EC 2.3.1.-). Catalysed by fatty acid synthase, bacteria type: GP475_09750.
6) 3-Oxohexanoyl-[acp] => (3R)-3-Hydroxyhexanoyl-[acyl-carrier protein]. (3R)-3-Hydroxyhexanoyl-[acyl-carrier protein] + NADP+ <=> 3-Oxohexanoyl-[acp] + NADPH + H+ (R04953, EC 2.3.1.-). Catalysed by fatty acid synthase, bacteria type: GP475_09750.
7) (3R)-3-Hydroxyhexanoyl-[acyl-carrier protein] => trans-Hex-2-enoyl-[acp]. (3R)-3-Hydroxyhexanoyl-[acyl-carrier protein] <=> trans-Hex-2-enoyl-[acp] + H2O (R04954, EC 2.3.1.-). Catalysed by fatty acid synthase, bacteria type: GP475_09750.
8) trans-Hex-2-enoyl-[acp] => Hexanoyl-[acp]. Hexanoyl-[acp] + NAD+ <=> trans-Hex-2-enoyl-[acp] + NADH + H+ (R04955, EC 2.3.1.-). Catalysed by fatty acid synthase, bacteria type: GP475_09750.
9) Hexanoyl-[acp] + Malonyl-[acyl-carrier protein] => 3-Oxooctanoyl-[acp]. Hexanoyl-[acp] + Malonyl-[acyl-carrier protein] <=> 3-Oxooctanoyl-[acp] + CO2 + Acyl-carrier protein (R04957, EC 2.3.1.-). Catalysed by fatty acid synthase, bacteria type: GP475_09750.
10) 3-Oxooctanoyl-[acp] => (3R)-3-Hydroxyoctanoyl-[acyl-carrier protein]. (3R)-3-Hydroxyoctanoyl-[acyl-carrier protein] + NADP+ <=> 3-Oxooctanoyl-[acp] + NADPH + H+ (R04536, EC 2.3.1.-). Catalysed by fatty acid synthase, bacteria type: GP475_09750.
11) (3R)-3-Hydroxyoctanoyl-[acyl-carrier protein] => trans-Oct-2-enoyl-[acp]. (3R)-3-Hydroxyoctanoyl-[acyl-carrier protein] <=> trans-Oct-2-enoyl-[acp] + H2O (R04537, EC 2.3.1.-). Catalysed by fatty acid synthase, bacteria type: GP475_09750.
12) trans-Oct-2-enoyl-[acp] => Octanoyl-[acp]. Octanoyl-[acp] + NAD+ <=> trans-Oct-2-enoyl-[acp] + NADH + H+ (R04958, EC 2.3.1.-). Catalysed by fatty acid synthase, bacteria type: GP475_09750.
13) Octanoyl-[acp] + Malonyl-[acyl-carrier protein] => 3-Oxodecanoyl-[acp]. Octanoyl-[acp] + Malonyl-[acyl-carrier protein] <=> 3-Oxodecanoyl-[acp] + CO2 + Acyl-carrier protein (R04960, EC 2.3.1.-). Catalysed by fatty acid synthase, bacteria type: GP475_09750.
14) 3-Oxodecanoyl-[acp] => (3R)-3-Hydroxydecanoyl-[acyl-carrier protein]. (3R)-3-Hydroxydecanoyl-[acyl-carrier protein] + NADP+ <=> 3-Oxodecanoyl-[acp] + NADPH (R04534, EC 2.3.1.-). Catalysed by fatty acid synthase, bacteria type: GP475_09750.
15) (3R)-3-Hydroxydecanoyl-[acyl-carrier protein] => trans-Dec-2-enoyl-[acp]. (3R)-3-Hydroxydecanoyl-[acyl-carrier protein] <=> trans-Dec-2-enoyl-[acp] + H2O (R04535, EC 2.3.1.-). Catalysed by fatty acid synthase, bacteria type: GP475_09750.
16) trans-Dec-2-enoyl-[acp] => Decanoyl-[acp]. Decanoyl-[acp] + NAD+ <=> trans-Dec-2-enoyl-[acp] + NADH + H+ (R04961, EC 2.3.1.-). Catalysed by fatty acid synthase, bacteria type: GP475_09750.
17) Decanoyl-[acp] + Malonyl-[acyl-carrier protein] => 3-Oxododecanoyl-[acp]. Decanoyl-[acp] + Malonyl-[acyl-carrier protein] <=> 3-Oxododecanoyl-[acp] + CO2 + Acyl-carrier protein (R04963, EC 2.3.1.-). Catalysed by fatty acid synthase, bacteria type: GP475_09750.
18) 3-Oxododecanoyl-[acp] => (3R)-3-Hydroxydodecanoyl-[acyl-carrier protein]. (3R)-3-Hydroxydodecanoyl-[acyl-carrier protein] + NADP+ <=> 3-Oxododecanoyl-[acp] + NADPH + H+ (R04964, EC 2.3.1.-). Catalysed by fatty acid synthase, bacteria type: GP475_09750.
19) (3R)-3-Hydroxydodecanoyl-[acyl-carrier protein] => trans-Dodec-2-enoyl-[acp]. (3R)-3-Hydroxydodecanoyl-[acyl-carrier protein] <=> trans-Dodec-2-enoyl-[acp] + H2O (R04965, EC 2.3.1.-). Catalysed by fatty acid synthase, bacteria type: GP475_09750.
20) trans-Dodec-2-enoyl-[acp] => Dodecanoyl-[acyl-carrier protein]. Dodecanoyl-[acyl-carrier protein] + NAD+ <=> trans-Dodec-2-enoyl-[acp] + NADH + H+ (R04724, EC 2.3.1.-). Catalysed by fatty acid synthase, bacteria type: GP475_09750.
21) Dodecanoyl-[acyl-carrier protein] + Malonyl-[acyl-carrier protein] => 3-Oxotetradecanoyl-[acp]. Dodecanoyl-[acyl-carrier protein] + Malonyl-[acyl-carrier protein] <=> 3-Oxotetradecanoyl-[acp] + CO2 + Acyl-carrier protein (R04726, EC 2.3.1.-). Catalysed by fatty acid synthase, bacteria type: GP475_09750.
22) 3-Oxotetradecanoyl-[acp] => (3R)-3-Hydroxytetradecanoyl-[acyl-carrier protein]. (3R)-3-Hydroxytetradecanoyl-[acyl-carrier protein] + NADP+ <=> 3-Oxotetradecanoyl-[acp] + NADPH + H+ (R04566, EC 2.3.1.-). Catalysed by fatty acid synthase, bacteria type: GP475_09750.
23) (3R)-3-Hydroxytetradecanoyl-[acyl-carrier protein] => trans-Tetradec-2-enoyl-[acp]. (3R)-3-Hydroxytetradecanoyl-[acyl-carrier protein] <=> trans-Tetradec-2-enoyl-[acp] + H2O (R04568, EC 2.3.1.-). Catalysed by fatty acid synthase, bacteria type: GP475_09750.
24) trans-Tetradec-2-enoyl-[acp] => Tetradecanoyl-[acp]. Tetradecanoyl-[acp] + NAD+ <=> trans-Tetradec-2-enoyl-[acp] + NADH + H+ (R04966, EC 2.3.1.-). Catalysed by fatty acid synthase, bacteria type: GP475_09750.
25) Tetradecanoyl-[acp] + Malonyl-[acyl-carrier protein] => 3-Oxohexadecanoyl-[acp]. Tetradecanoyl-[acp] + Malonyl-[acyl-carrier protein] <=> 3-Oxohexadecanoyl-[acp] + CO2 + Acyl-carrier protein (R04968, EC 2.3.1.-). Catalysed by fatty acid synthase, bacteria type: GP475_09750.
26) 3-Oxohexadecanoyl-[acp] => (3R)-3-Hydroxypalmitoyl-[acyl-carrier protein]. (3R)-3-Hydroxypalmitoyl-[acyl-carrier protein] + NADP+ <=> 3-Oxohexadecanoyl-[acp] + NADPH + H+ (R04543, EC 2.3.1.-). Catalysed by fatty acid synthase, bacteria type: GP475_09750.
27) (3R)-3-Hydroxypalmitoyl-[acyl-carrier protein] => trans-Hexadec-2-enoyl-[acp]. (3R)-3-Hydroxypalmitoyl-[acyl-carrier protein] <=> trans-Hexadec-2-enoyl-[acp] + H2O (R04544, EC 2.3.1.-). Catalysed by fatty acid synthase, bacteria type: GP475_09750.
28) trans-Hexadec-2-enoyl-[acp] => Hexadecanoyl-[acp]. Hexadecanoyl-[acp] + NAD+ <=> trans-Hexadec-2-enoyl-[acp] + NADH + H+ (R04969, EC 2.3.1.-). Catalysed by fatty acid synthase, bacteria type: GP475_09750.

[Reaction sequence 2]
1) Acetyl-CoA => Malonyl-CoA. ATP + Acetyl-CoA + HCO3- <=> ADP + Orthophosphate + Malonyl-CoA (R00742, EC 6.4.1.2). Catalysed by acetyl-CoA carboxylase, biotin carboxylase subunit: GP475_11055; acetyl-CoA carboxylase biotin carboxyl carrier protein: GP475_11050; acetyl-CoA/propionyl-CoA/long-chain acyl-CoA carboxylase, biotin carboxylase, biotin carboxyl carrier protein: GP475_03030.
2) Malonyl-CoA => Malonyl-[acyl-carrier protein]. Malonyl-CoA + Acyl-carrier protein <=> CoA + Malonyl-[acyl-carrier protein] (R01626, EC 2.3.1.-). Catalysed by fatty acid synthase, bacteria type: GP475_09750.
3) From the substrate of step 1: Acetyl-CoA => Acetyl-[acyl-carrier protein]. Acetyl-CoA + Acyl-carrier protein <=> CoA + Acetyl-[acyl-carrier protein] (R01624, EC 2.3.1.-). Catalysed by fatty acid synthase, bacteria type: GP475_09750.
4) Acetyl-[acyl-carrier protein] + Malonyl-[acyl-carrier protein] => Acetoacetyl-[acp]. Reaction R04355 (GP475_09750), as in step 1 of reaction sequence 1.

[Further reactions]
* trans-Hexadec-2-enoyl-CoA <=> (S)-3-Hydroxyhexadecanoyl-CoA. (S)-3-Hydroxyhexadecanoyl-CoA <=> trans-Hexadec-2-enoyl-CoA + H2O (R04738, EC 4.2.1.17). Catalysed by enoyl-CoA hydratase: GP475_00610.
* 3-Oxopalmitoyl-CoA <=> Tetradecanoyl-CoA + Acetyl-CoA. Tetradecanoyl-CoA + Acetyl-CoA <=> CoA + 3-Oxopalmitoyl-CoA (R03991, EC 2.3.1.16). Catalysed by acetyl-CoA acyltransferase: GP475_10810.
* trans-Tetradec-2-enoyl-CoA <=> (S)-3-Hydroxytetradecanoyl-CoA. (S)-3-Hydroxytetradecanoyl-CoA <=> trans-Tetradec-2-enoyl-CoA + H2O (R04740, EC 4.2.1.17). Catalysed by enoyl-CoA hydratase: GP475_00610.
* 3-Oxotetradecanoyl-CoA <=> Lauroyl-CoA + Acetyl-CoA. Lauroyl-CoA + Acetyl-CoA <=> CoA + 3-Oxotetradecanoyl-CoA (R03858, EC 2.3.1.16). Catalysed by acetyl-CoA acyltransferase: GP475_10810.
* 2-trans-Dodecenoyl-CoA <=> (S)-3-Hydroxydodecanoyl-CoA. (S)-3-Hydroxydodecanoyl-CoA <=> 2-trans-Dodecenoyl-CoA + H2O (R04170, EC 4.2.1.17). Catalysed by enoyl-CoA hydratase: GP475_00610.
* 3-Oxododecanoyl-CoA <=> Decanoyl-CoA + Acetyl-CoA. Decanoyl-CoA + Acetyl-CoA <=> CoA + 3-Oxododecanoyl-CoA (R04742, EC 2.3.1.16). Catalysed by acetyl-CoA acyltransferase: GP475_10810.
* trans-Dec-2-enoyl-CoA <=> (S)-Hydroxydecanoyl-CoA. (S)-Hydroxydecanoyl-CoA <=> trans-Dec-2-enoyl-CoA + H2O (R04744, EC 4.2.1.17). Catalysed by enoyl-CoA hydratase: GP475_00610.
* 3-Oxodecanoyl-CoA <=> Octanoyl-CoA + Acetyl-CoA. Octanoyl-CoA + Acetyl-CoA <=> CoA + 3-Oxodecanoyl-CoA (R03778, EC 2.3.1.16). Catalysed by acetyl-CoA acyltransferase: GP475_10810.
* trans-Oct-2-enoyl-CoA <=> (S)-3-Hydroxyoctanoyl-CoA. (S)-3-Hydroxyoctanoyl-CoA <=> trans-Oct-2-enoyl-CoA + H2O (R04746, EC 4.2.1.17). Catalysed by enoyl-CoA hydratase: GP475_00610.
* 3-Oxooctanoyl-CoA <=> Hexanoyl-CoA + Acetyl-CoA. Hexanoyl-CoA + Acetyl-CoA <=> CoA + 3-Oxooctanoyl-CoA (R04747, EC 2.3.1.16). Catalysed by acetyl-CoA acyltransferase: GP475_10810.
* trans-Hex-2-enoyl-CoA <=> (S)-Hydroxyhexanoyl-CoA. (S)-Hydroxyhexanoyl-CoA <=> trans-Hex-2-enoyl-CoA + H2O (R04749, EC 4.2.1.17). Catalysed by enoyl-CoA hydratase: GP475_00610.
* 3-Oxohexanoyl-CoA <=> Butanoyl-CoA + Acetyl-CoA. Acetyl-CoA + Butanoyl-CoA <=> CoA + 3-Oxohexanoyl-CoA (R01177, EC 2.3.1.16, 2.3.1.9). Catalysed by acetyl-CoA C-acetyltransferase: GP475_00620, GP475_09250; acetyl-CoA acyltransferase: GP475_10810.
* Crotonoyl-CoA <=> (S)-3-Hydroxybutanoyl-CoA. (S)-3-Hydroxybutanoyl-CoA <=> Crotonoyl-CoA + H2O (R03026, EC 4.2.1.17). Catalysed by enoyl-CoA hydratase: GP475_00610.
* Acetoacetyl-CoA <=> Acetyl-CoA. 2 Acetyl-CoA <=> CoA + Acetoacetyl-CoA (R00238, EC 2.3.1.16, 2.3.1.9). Catalysed by acetyl-CoA C-acetyltransferase: GP475_00620, GP475_09250; acetyl-CoA acyltransferase: GP475_10810.
* Hexadecanoic acid => Palmitoyl-CoA. ATP + Hexadecanoic acid + CoA <=> AMP + Palmitoyl-CoA + Diphosphate (R01280, EC 6.2.1.3). Catalysed by long-chain-fatty-acid---CoA ligase: GP475_01830, GP475_08365.
* Hexadecanoyl-[acp] => 3-Oxostearoyl-[acp]. Hexadecanoyl-[acp] + Malonyl-[acyl-carrier protein] <=> 3-Oxostearoyl-[acp] + Acyl-carrier protein + CO2 (R07762, EC 2.3.1.-). Catalysed by fatty acid synthase, bacteria type: GP475_09750.
* 3-Oxostearoyl-[acp] => (3R)-3-Hydroxyoctadecanoyl-[acyl-carrier protein]. 3-Oxostearoyl-[acp] + NADPH + H+ <=> (3R)-3-Hydroxyoctadecanoyl-[acyl-carrier protein] + NADP+ (R07763, EC 2.3.1.-). Catalysed by fatty acid synthase, bacteria type: GP475_09750.
* (3R)-3-Hydroxyoctadecanoyl-[acyl-carrier protein] => (2E)-Octadecenoyl-[acp]. (3R)-3-Hydroxyoctadecanoyl-[acyl-carrier protein] <=> (2E)-Octadecenoyl-[acp] + H2O (R07764, EC 2.3.1.-). Catalysed by fatty acid synthase, bacteria type: GP475_09750.
* (2E)-Octadecenoyl-[acp] => Octadecanoyl-[acyl-carrier protein]. (2E)-Octadecenoyl-[acp] + NADH + H+ <=> Octadecanoyl-[acyl-carrier protein] + NAD+ (R07765, EC 2.3.1.-). Catalysed by fatty acid synthase, bacteria type: GP475_09750.
* Hexadecanoyl-[acp] => Palmitoyl-CoA. Hexadecanoyl-[acp] + CoA <=> Palmitoyl-CoA + Acyl-carrier protein (R10700, EC 2.3.1.-). Catalysed by fatty acid synthase, bacteria type: GP475_09750.
* Links Stearoyl-CoA and Oleoyl-CoA. Stearoyl-CoA + NADPH + H+ + Oxygen <=> Oleoyl-CoA + NADP+ + 2 H2O (R12048, EC 1.14.19.-). Catalysed by NADPH-dependent stearoyl-CoA 9-desaturase: GP475_03290; stearoyl-CoA 9-desaturase NADPH oxidoreductase: GP475_03285.

This pathway is Fatty acid metabolism - Corynebacterium poyangense.
KEGG pathway cpoy01212
Class: Pathway map

[Modules complete in this genome]
* beta-Oxidation, acyl-CoA synthesis (M00086)
* Fatty acid biosynthesis, elongation (M00083)
